Lactobacillus fermentum 28-3-CHN (Tjmoutinho/Lactobacillus): Thiamine metabolism
Organism: Limosilactobacillus fermentum
8 reactions and 10 genes.
The model file names no subsystems; reactions are grouped by the subsystem or pathway that their identifiers have in BiGG, VMH, KEGG or MetaCyc, so a group may be only a fragment of its pathway.

1. ATP:thiamine diphosphotransferase (rxn00440_c), EC 2.7.6.2
   ATP + Thiamin ⇌ AMP + TPP + H+  (cytosol)
   Genes: 575599_._3_._peg_._1577

2. ATP:thiamin-phosphate phosphotransferase (rxn00438_c), EC 2.7.4.16
   ATP + H+ + Thiamine phosphate ⇌ ADP + TPP  (cytosol)
   Genes: 575599_._3_._peg_._1087

3. Thiamin hydrolase (rxn01537_c), EC 3.5.99.2
   H2O + Thiamin → H+ + Toxopyrimidine + 4-Methyl-5--2-hydroxyethyl-thiazole  (cytosol)
   Genes: 575599_._3_._peg_._1160

4. ATP:4-amino-5-hydroxymethyl-2-methylpyrimidine 5-phosphotransferase (rxn02484_c), EC 2.7.1.49
   ATP + Toxopyrimidine ⇌ ADP + H+ + 4-Amino-5-phosphomethyl-2-methylpyrimidine  (cytosol)
   Genes: 575599_._3_._peg_._332 or 575599_._3_._peg_._334

5. ATP:4-amino-2-methyl-5-phosphomethylpyrimidine phosphotransferase (rxn03108_c), EC 2.7.4.7
   ATP + H+ + 4-Amino-5-phosphomethyl-2-methylpyrimidine ⇌ ADP + 4-Amino-2-methyl-5-diphosphomethylpyrimidine  (cytosol)
   Genes: 575599_._3_._peg_._332 or 575599_._3_._peg_._334

6. 2-methyl-4-amino-5-hydroxymethylpyrimidine-diphosphate:4-methyl-5-(2-phosphoethyl)-thiazole 2-methyl-4-aminopyridine-5-methenyltransferase (rxn02305_c), EC 2.5.1.3
   4-Methyl-5--2-phosphoethyl-thiazole + 4-Amino-2-methyl-5-diphosphomethylpyrimidine ⇌ PPi + Thiamine phosphate  (cytosol)
   Genes: 575599_._3_._peg_._333

7. ATP:4-methyl-5-(2-hydroxyethyl)-thiazole 2-phosphotransferase (rxn03075_c), EC 2.7.1.50
   ATP + 4-Methyl-5--2-hydroxyethyl-thiazole ⇌ ADP + H+ + 4-Methyl-5--2-phosphoethyl-thiazole  (cytosol)
   Genes: 575599_._3_._peg_._331

8. 1-Deoxy-D-xylulose-5-phosphate pyruvate-lyase (carboxylating) (rxn03909_c), EC 2.2.1.7
   Pyruvate + H+ + Glyceraldehyde3-phosphate → CO2 + 1-deoxy-D-xylulose5-phosphate  (cytosol)
   Genes: 575599_._3_._peg_._12 or 575599_._3_._peg_._1852 or 575599_._3_._peg_._1853

Genes: 575599_._3_._peg_._333, 575599_._3_._peg_._332, 575599_._3_._peg_._334, 575599_._3_._peg_._1577, 575599_._3_._peg_._1160, 575599_._3_._peg_._12, 575599_._3_._peg_._1852, 575599_._3_._peg_._1853, 575599_._3_._peg_._331, 575599_._3_._peg_._1087